blankName (saracardoso/Metabolic_Models): Transport reactions (part 9 of 21)
Organism: Homo sapiens
4034 reactions and 586 genes.

1345. Hydrolysis of Glycylsarcosine for Uptake (MAR06915)
   H2O + Glycylsarcosine <=> glycine + sarcosine  (cytosol)
   Genes: TPP1
   Evidence: PMID 6746633, 4778946, 7171621, 3293467

1346. Hydrolysis of Glycylleucine (MAR11411)
   H2O + Glycylleucine <=> glycine + leucine  (cytosol)
   Genes: DPEP1 or CNDP2
   Evidence: PMID 4074331, 964683

1347. Hydrolysis of Prolylglycine (MAR11414)
   H2O + Glycylproline <=> glycine + proline  (cytosol)
   Genes: PEPD
   Evidence: PMID 14580160, 2317925, 18340504

1348. Glutamate Intake by System Asct-1 Transporter (MAR08972)
   glutamate [extracellular] + Na+ [extracellular] + proline [cytosol] => glutamate [cytosol] + Na+ [cytosol] + proline [extracellular]
   Genes: SLC1A4
   Evidence: PMID 14502423, 11824937 Closed in the default model.

1349. MAR03864
   3-sulfinoalanine [mitochondria] + glutamate [cytosol] + H+ [inner mitochondria] => 3-sulfinoalanine [cytosol] + glutamate [mitochondria] + H+ [mitochondria]
   Genes: SLC25A13 or SLC25A12 Closed in the default model.

1350. MAR03863
   3-sulfinoalanine [cytosol] + aspartate [mitochondria] => 3-sulfinoalanine [mitochondria] + aspartate [cytosol]
   Genes: SLC25A13 or SLC25A12 Closed in the default model.

1351. MAR05122
   glutamate [cytosol] + H+ [cytosol] => glutamate [mitochondria] + H+ [mitochondria]
   Genes: SLC25A22 or SLC25A18
   Evidence: PMID 14598172, 8132483 Closed in the default model.

1352. MAR08888
   glutamate [cytosol] <=> glutamate [endoplasmic reticulum]

1353. Orotate-Glutamate Antiport (MAR09031), EC 3.1.1.31
   glutamate [cytosol] + orotate [extracellular] <=> glutamate [extracellular] + orotate [cytosol]
   Genes: SLC22A7

1354. Glutamate Transport by B0At3 (MAR09888)
   chloride [extracellular] + glutamate [extracellular] + Na+ [extracellular] => chloride [cytosol] + glutamate [cytosol] + Na+ [cytosol]
   Genes: CLTRN and SLC6A18 Closed in the default model.

1355. MAR04875
   orotate [cytosol] => orotate [extracellular]
   Evidence: PMID 7419607 Closed in the default model.

1356. Orotate Transporter (MAR11315)
   H+ [extracellular] + orotate [extracellular] => H+ [cytosol] + orotate [cytosol]
   Evidence: PMID 21749716 Closed in the default model.

1357. MAR09617
   chloride [extracellular] + Na+ [extracellular] + proline [extracellular] => chloride [cytosol] + Na+ [cytosol] + proline [cytosol]
   Genes: SLC6A7 Closed in the default model.

1358. Transport of L-Proline by the Apical Imino Amino Acid Transporters (MAR07194)
   chloride [extracellular] + 2 Na+ [extracellular] + proline [extracellular] => chloride [cytosol] + 2 Na+ [cytosol] + proline [cytosol]
   Genes: CLTRN and SLC6A20
   Evidence: PMID 19657969, 15632147, 18195088, 18400692 Closed in the default model.

1359. MAR04982
   sarcosine [cytosol] <=> sarcosine [extracellular]
   Evidence: PMID 11004451, 4684694, 5096515, 7388024

1360. MAR08731
   sarcosine [cytosol] <=> sarcosine [mitochondria]

1361. MAR03850
   sarcosine [cytosol] => sarcosine [peroxisome] Closed in the default model.

1362. MAR05105
   H+ [cytosol] + ornithine [mitochondria] => H+ [mitochondria] + ornithine [cytosol]
   Genes: SLC25A15 or SLC25A2
   Evidence: PMID 14598172, 8132483

1363. Mitochondrial Carrier (Mc) Tcdb:2.A.29.19.1 (MAR02271)
   citrulline [cytosol] + ornithine [mitochondria] => citrulline [mitochondria] + ornithine [cytosol]
   Genes: SLC25A2
   Evidence: PMID 14770309, 14770310 Closed in the default model.

1364. MAR05953
   homoserine [cytosol] + ornithine [extracellular] => homoserine [extracellular] + ornithine [cytosol]
   Genes: SLC7A9 and SLC7A6 and SLC3A1
   Evidence: PMID 14770309, 14770310

1365. MAR05115
   phenylalanine [cytosol] + H+ [inner mitochondria] => H+ [mitochondria] + phenylalanine [mitochondria]

1366. MAR05116
   phenylalanine [mitochondria] + H+ [inner mitochondria] => H+ [mitochondria] + phenylalanine [cytosol] Closed in the default model.

1367. Transport of L-Kynurenine (MAR09402)
   phenylalanine [cytosol] + kynurenine [extracellular] => kynurenine [cytosol] + phenylalanine [extracellular]
   Genes: SLC7A8 Closed in the default model.

1368. MAR05107
   isoleucine [cytosol] + H+ [inner mitochondria] => H+ [mitochondria] + isoleucine [mitochondria] Closed in the default model.

1369. Transport of Isoleucine, Mitochondrial (MAR01464), EC 1.1.1.42
   isoleucine [cytosol] <=> isoleucine [mitochondria]
   Evidence: PMID 11004451

1370. MAR06325
   histidine [cytosol] + H+ [inner mitochondria] => H+ [mitochondria] + histidine [mitochondria]
   Genes: SLC25A2 Closed in the default model.

1371. MAR06326
   histidine [mitochondria] + H+ [inner mitochondria] => H+ [mitochondria] + histidine [cytosol]
   Genes: SLC25A2
   Evidence: PMID 14598172, 8132483 Closed in the default model.

1372. MAR09593
   chloride [extracellular] + histidine [extracellular] + 2 Na+ [extracellular] => chloride [cytosol] + histidine [cytosol] + 2 Na+ [cytosol]
   Genes: SLC6A9 or SLC6A14 Closed in the default model.

1373. MAR06380
   glutamine [extracellular] + H+ [cytosol] + Na+ [extracellular] => glutamine [cytosol] + H+ [extracellular] + Na+ [cytosol]
   Genes: SLC38A5 or SLC38A1 or SLC38A2 or SLC38A4 or SLC6A14
   Evidence: PMID 12845534 Closed in the default model.

1374. MAR08733
   D-serine [cytosol] + glutamine [extracellular] => D-serine [extracellular] + glutamine [cytosol]
   Genes: SLC7A10 and SLC3A2 Closed in the default model.

1375. MAR09191
   D-serine [extracellular] => D-serine [cytosol]
   Genes: SLC7A10 and SLC3A2 Closed in the default model.

1376. MAR08734
   D-serine [cytosol] + glycine [extracellular] => D-serine [extracellular] + glycine [cytosol]
   Genes: SLC7A10 and SLC3A2 Closed in the default model.

1377. Transport of L-Glutamine by Atb0 Transporter (MAR06896)
   chloride [extracellular] + glutamine [extracellular] + 2 Na+ [extracellular] => chloride [cytosol] + glutamine [cytosol] + 2 Na+ [cytosol]
   Genes: SLC6A14
   Evidence: PMID 18195088 Closed in the default model.

1378. Glutamine Transport by B0At3 (MAR09887)
   chloride [extracellular] + glutamine [extracellular] + Na+ [extracellular] => chloride [cytosol] + glutamine [cytosol] + Na+ [cytosol]
   Genes: CLTRN and SLC6A18 Closed in the default model.

1379. MAR09606
   glycine [extracellular] + H+ [cytosol] + Na+ [extracellular] => glycine [cytosol] + H+ [extracellular] + Na+ [cytosol]
   Genes: SLC38A5

1380. MAR09616
   chloride [extracellular] + glycine [extracellular] + Na+ [extracellular] => chloride [cytosol] + glycine [cytosol] + Na+ [cytosol]
   Genes: SLC6A5 or SLC6A9

1381. Diffusion of Putriscine into the Endothelial Cells (MAR08989)
   putrescine [extracellular] => putrescine [cytosol]
   Evidence: PMID 9505881, 11564949 Closed in the default model.

1382. MAR04959
   putrescine [cytosol] <=> putrescine [mitochondria]
   Evidence: PMID 1526979

1383. Transport of Hydroxy-Proline (MAR07753)
   alanine [extracellular] + Na+ [extracellular] + trans-4-hydroxy-L-proline [cytosol] => alanine [cytosol] + Na+ [cytosol] + trans-4-hydroxy-L-proline [extracellular]
   Genes: SLC1A4
   Evidence: PMID 14502423, 17475673 Closed in the default model.

1384. Transport of L-Oh-Proline by the Apical Imino Amino Acid Transporters in Kidney And Intestine (MAR06860)
   chloride [extracellular] + 2 Na+ [extracellular] + trans-4-hydroxy-L-proline [extracellular] => chloride [cytosol] + 2 Na+ [cytosol] + trans-4-hydroxy-L-proline [cytosol]
   Genes: CLTRN and SLC6A20
   Evidence: PMID 19657969, 15632147, 18195088, 18400692, 19184091 Closed in the default model.

1385. Transport of Trans-4-Hydroxy-L-Proline (MAR09002)
   trans-4-hydroxy-L-proline [extracellular] <=> trans-4-hydroxy-L-proline [mitochondria]

1386. Alanine Transport by B0At3 (MAR09869)
   alanine [extracellular] + chloride [extracellular] + Na+ [extracellular] => alanine [cytosol] + chloride [cytosol] + Na+ [cytosol]
   Genes: CLTRN and SLC6A18 Closed in the default model.

1387. MAR09601
   beta-alanine [extracellular] + chloride [extracellular] + 2 Na+ [extracellular] => beta-alanine [cytosol] + chloride [cytosol] + 2 Na+ [cytosol]
   Genes: SLC6A6 or SLC6A9 or SLC6A14 Closed in the default model.

1388. MAR07736
   ATP [cytosol] + 3 beta-alanine [cytosol] + H2O [cytosol] => ADP [cytosol] + 3 beta-alanine [extracellular] + H+ [cytosol] + Pi [cytosol]
   Genes: SLC32A1

1389. MAR04952
   beta-alanine [extracellular] => beta-alanine [cytosol]
   Evidence: PMID 10721894, 11787643, 12269802, 12504794, 16955229, 17401668, 18599538, 3132542, 487087, 551321, 6418146, 7731061, 8010975, 8382624, 8654117, 8899554, 911815, 917262 Closed in the default model.

1390. MAR04953
   beta-alanine [cytosol] <=> beta-alanine [mitochondria]
   Evidence: PMID 10721894, 11787643, 12269802, 12504794, 16955229, 17401668, 18599538, 3132542, 487087, 551321, 6418146, 7731061, 8010975, 8382624, 8654117, 8899554, 911815, 917262

1391. B-Alanine Secretion via Secretory Vesicle (ATP Driven) (MAR00087), EC 2.3.1.65
   ATP [cytosol] + beta-alanine [cytosol] + H2O [cytosol] => ADP [cytosol] + beta-alanine [extracellular] + H+ [cytosol] + Pi [cytosol]
   Genes: SLC32A1
   Evidence: PMID 12750892, 15383652 Closed in the default model.

1392. MAR09602
   beta-alanine [extracellular] + 2 chloride [extracellular] + 3 Na+ [extracellular] => beta-alanine [cytosol] + 2 chloride [cytosol] + 3 Na+ [cytosol]
   Genes: SLC6A12 Closed in the default model.

1393. Transport of Beta Alanine by Pat1 in Renal And Intestinal Cells (MAR06866)
   beta-alanine [extracellular] + H+ [extracellular] => beta-alanine [cytosol] + H+ [cytosol]
   Genes: SLC36A1
   Evidence: PMID 17123464, 18400692, 11390972, 15345686, 18195088

1394. MAR09603
   betaine [extracellular] + 2 chloride [extracellular] + 3 Na+ [extracellular] => betaine [cytosol] + 2 chloride [cytosol] + 3 Na+ [cytosol]
   Genes: SLC6A12 Closed in the default model.

1395. MAR09604
   4-aminobutyrate [extracellular] + 2 chloride [extracellular] + 3 Na+ [extracellular] => 4-aminobutyrate [cytosol] + 2 chloride [cytosol] + 3 Na+ [cytosol]
   Genes: SLC6A12 Closed in the default model.

1396. MAR07738
   3 4-aminobutyrate [cytosol] + ATP [cytosol] + H2O [cytosol] => 3 4-aminobutyrate [extracellular] + ADP [cytosol] + H+ [cytosol] + Pi [cytosol]
   Genes: SLC32A1 Closed in the default model.

1397. MAR04691
   4-aminobutyrate [extracellular] + 2 Na+ [extracellular] => 4-aminobutyrate [cytosol] + 2 Na+ [cytosol]
   Genes: SLC6A13 or SLC6A12 or SLC6A11 or SLC6A1 Closed in the default model.

1398. MAR04692
   4-aminobutyrate [cytosol] <=> 4-aminobutyrate [mitochondria]

1399. GABA Secretion via Secretory Vesicle (ATP Driven) (MAR01314)
   4-aminobutyrate [cytosol] + ATP [cytosol] + H2O [cytosol] => 4-aminobutyrate [extracellular] + ADP [cytosol] + H+ [cytosol] + Pi [cytosol]
   Genes: SLC32A1
   Evidence: PMID 12750892, 15383652 Closed in the default model.

1400. MAR08354
   4-aminobutyrate [extracellular] + H+ [extracellular] => 4-aminobutyrate [cytosol] + H+ [cytosol]
   Genes: SLC36A1

1401. MAR09613
   4-aminobutyrate [extracellular] + chloride [extracellular] + 2 Na+ [extracellular] => 4-aminobutyrate [cytosol] + chloride [cytosol] + 2 Na+ [cytosol]
   Genes: SLC6A13 or SLC6A11 or SLC6A1 Closed in the default model.

1402. GABA Transport by Bgt (MAR09886)
   4-aminobutyrate [extracellular] + chloride [extracellular] + Na+ [extracellular] => 4-aminobutyrate [cytosol] + chloride [cytosol] + Na+ [cytosol]
   Genes: SLC6A12 Closed in the default model.

1403. MAR09620
   chloride [extracellular] + choline [extracellular] + Na+ [extracellular] => chloride [cytosol] + choline [cytosol] + Na+ [cytosol]
   Genes: SLC5A7 Closed in the default model.

1404. MAR04954
   choline [cytosol] <=> choline [extracellular]
   Genes: SLC44A1 or SLC22A2 or SLC44A2 or SLC44A5 or SLC44A3 or SLC22A1 or SLC22A5 or SLC44A4
   Evidence: PMID 16636297, 18632827, 8707261

1405. MAR07734
   choline [extracellular] + Na+ [extracellular] => choline [cytosol] + Na+ [cytosol]
   Genes: SLC5A7 Closed in the default model.

1406. MAR08657
   choline [cytosol] => choline [mitochondria] Closed in the default model.

1407. MAR08361
   choline [cytosol] => choline [nucleus] Closed in the default model.

1408. MAR08524
   choline [cytosol] => choline [Golgi apparatus] Closed in the default model.

1409. MAR08526
   choline [cytosol] => choline [endoplasmic reticulum] Closed in the default model.

1410. Chloride Transport via Hydroxide Antiport (2:1) (MAR00126), EC 2.7.3.2
   2 chloride [extracellular] + H2O [cytosol] => 2 chloride [cytosol] + H2O [extracellular]
   Genes: SLC26A6
   Evidence: PMID 12759755 Closed in the default model.

1411. Neurotransmitter:Sodium Symporter (Nss) Tcdb:2.A.22.3.3 (MAR02388), EC 2.3.1.86
   chloride [extracellular] + Na+ [extracellular] + taurine [extracellular] => chloride [cytosol] + Na+ [cytosol] + taurine [cytosol]
   Genes: SLC6A6
   Evidence: PMID 12719981

1412. MAR04986
   taurine [cytosol] <=> taurine [peroxisome]
   Genes: SLC6A6

1413. MAR05452
   Na+ [cytosol] + taurine [cytosol] <=> Na+ [peroxisome] + taurine [peroxisome]
   Genes: SLC6A6

1414. Secretion of Taurine (MAR08995)
   taurine [cytosol] => taurine [extracellular]
   Evidence: PMID 14992263

1415. MAR05451
   2 Na+ [extracellular] + taurine [extracellular] => 2 Na+ [cytosol] + taurine [cytosol]
   Genes: SLC6A6

1416. Transport of Taurine by Pat1 (MAR07589)
   H+ [extracellular] + taurine [extracellular] => H+ [cytosol] + taurine [cytosol]
   Genes: SLC36A1
   Evidence: PMID 19074966, 18195088, 18400692, 15345686, 17123464, 11416204

1417. Transport of Guanidinoacetic Acid (MAR09170)
   chloride [extracellular] + 2 Na+ [extracellular] + guanidinoacetate [extracellular] => chloride [cytosol] + guanidinoacetate [cytosol] + 2 Na+ [cytosol] Closed in the default model.

1418. Transport of Guanidinoacetic Acid (MAR09186)
   guanidinoacetate [extracellular] <=> guanidinoacetate [cytosol]

1419. Transport of 3-Ureidopropionate (MAR09459)
   chloride [extracellular] + 2 Na+ [extracellular] + 3-ureidopropionate [extracellular] => 3-ureidopropionate [cytosol] + chloride [cytosol] + 2 Na+ [cytosol] Closed in the default model.

1420. Facilitated Diffusion (MAR02278)
   L-carnitine [cytosol] + L-palmitoylcarnitine [peroxisome] => L-carnitine [peroxisome] + L-palmitoylcarnitine [cytosol]
   Evidence: PMID 14598172, 1735445, 18406340, 1988962, 2351134, 2355017, 6361812, 7892212, 8132483 Closed in the default model.

1421. Transport of L-Palmitoylcarnitine (MAR09917)
   L-palmitoylcarnitine [cytosol] + Na+ [cytosol] => Na+ [extracellular] + L-palmitoylcarnitine [extracellular]
   Genes: SLC22A5 Closed in the default model.

1422. Transport of L-Palmitoylcarnitine (MAR11276)
   L-palmitoylcarnitine [extracellular] <=> L-palmitoylcarnitine [cytosol]

1423. Facilitated Diffusion (MAR02279)
   L-carnitine [cytosol] + linoleic-carnitine [peroxisome] => L-carnitine [peroxisome] + linoleic-carnitine [cytosol]
   Evidence: PMID 14598172, 1735445, 18406340, 1988962, 2351134, 2355017, 6361812, 7892212, 8132483 Closed in the default model.

1424. Transport of Linoleyl Carnitine, Sodium Symport (MAR09959), EC 3.1.1.4
   linoleic-carnitine [cytosol] + Na+ [cytosol] => Na+ [extracellular] + linoleic-carnitine [extracellular] Closed in the default model.

1425. Transport of Linoleyl Carnitine, Diffusion (MAR10383)
   linoleic-carnitine [cytosol] <=> linoleic-carnitine [extracellular]

1426. Transport of Linoleyl Carnitine (MAR11273)
   linoleic-carnitine [extracellular] => linoleic-carnitine [cytosol] Closed in the default model.

1427. Facilitated Diffusion (MAR02280)
   L-carnitine [cytosol] + arachidonyl-carnitine [peroxisome] => arachidonyl-carnitine [cytosol] + L-carnitine [peroxisome]
   Evidence: PMID 14598172, 1735445, 18406340, 1988962, 2351134, 2355017, 6361812, 7892212, 8132483 Closed in the default model.

1428. Utilized Transport (MAR02431)
   L-carnitine [endoplasmic reticulum] + oleate [cytosol] <=> L-carnitine [cytosol] + oleate [endoplasmic reticulum]
   Evidence: PMID 17466261

1429. Utilized Transport (MAR02432)
   L-carnitine [endoplasmic reticulum] + stearidonic acid [cytosol] <=> L-carnitine [cytosol] + stearidonic acid [endoplasmic reticulum]
   Evidence: PMID 17466261

1430. Utilized Transport (MAR02473)
   gamma-linolenate [endoplasmic reticulum] + L-carnitine [cytosol] => gamma-linolenate [cytosol] + L-carnitine [endoplasmic reticulum]
   Evidence: PMID 17466261 Closed in the default model.

1431. MAR00403
   ATP [cytosol] + gamma-linolenate [cytosol] + H2O [cytosol] => ADP [cytosol] + gamma-linolenate [extracellular] + H+ [cytosol] + Pi [cytosol]
   Genes: ABCA1
   Evidence: PMID 16858612

1432. MAR00400
   gamma-linolenate [extracellular] => gamma-linolenate [cytosol]
   Genes: SLC27A6 or FABP3 or SLC27A1 or CD36 or SLC27A3 or FABP2 or FABP1 or FABP7 or FABP5 or SLC27A4 or FABP6 or FABP4 or FABP12 or FABP9
   Evidence: PMID 12883891, 12856180, 11023036, 1554704, 18021224, 4553030, 793184, 8725559, 8781017, 12739169 Closed in the default model.

1433. Utilized Transport (MAR02471)
   L-carnitine [endoplasmic reticulum] + linoleate [cytosol] => L-carnitine [cytosol] + linoleate [endoplasmic reticulum]
   Evidence: PMID 17466261 Closed in the default model.

1434. Utilized Transport (MAR02474)
   L-carnitine [cytosol] + linolenate [endoplasmic reticulum] => L-carnitine [endoplasmic reticulum] + linolenate [cytosol]
   Evidence: PMID 17466261 Closed in the default model.

1435. Utilized Transport (MAR02476)
   L-carnitine [endoplasmic reticulum] + palmitolate [cytosol] => L-carnitine [cytosol] + palmitolate [endoplasmic reticulum]
   Evidence: PMID 17466261 Closed in the default model.

1436. Utilized Transport (MAR02477)
   dihomo-gamma-linolenate [endoplasmic reticulum] + L-carnitine [cytosol] => dihomo-gamma-linolenate [cytosol] + L-carnitine [endoplasmic reticulum]
   Evidence: PMID 17466261 Closed in the default model.

1437. MAR00407
   ATP [cytosol] + dihomo-gamma-linolenate [cytosol] + H2O [cytosol] => ADP [cytosol] + dihomo-gamma-linolenate [extracellular] + H+ [cytosol] + Pi [cytosol]
   Genes: ABCA1
   Evidence: PMID 16858612 Closed in the default model.

1438. MAR00404
   dihomo-gamma-linolenate [extracellular] => dihomo-gamma-linolenate [cytosol]
   Genes: SLC27A6 or FABP3 or SLC27A1 or CD36 or SLC27A3 or FABP2 or FABP1 or FABP7 or FABP5 or SLC27A4 or FABP6 or FABP4 or FABP12 or FABP9
   Evidence: PMID 12856180, 12883891, 11023036, 1554704, 18021224, 4553030, 793184, 8725559, 8781017, 12739169

1439. MAR00351
   ATP [cytosol] + H2O [cytosol] + linolenate [cytosol] => ADP [cytosol] + H+ [cytosol] + linolenate [extracellular] + Pi [cytosol]
   Genes: ABCA1
   Evidence: PMID 16858612 Closed in the default model.

1440. MAR00348
   linolenate [extracellular] => linolenate [cytosol]
   Genes: SLC27A6 or FABP3 or SLC27A1 or CD36 or SLC27A3 or FABP2 or FABP1 or FABP7 or FABP5 or SLC27A4 or FABP6 or FABP4 or FABP12 or FABP9
   Evidence: PMID 12883891, 12856180, 11023036, 1554704, 18021224, 4553030, 793184, 8725559, 8781017, 12739169

1441. Transport of Octadecenoyl Coeznyme A into the Enterocytes (MAR07155)
   2 oleate [cytosol] <=> 2 oleate [endoplasmic reticulum]
   Genes: FABP1
   Evidence: PMID 9555061, 18511927, 9054409, 9082452, 19019918

1442. Transport of Hexadecenoate (N-C16:1) via Carnitine Antiport (MAR11303), EC 2.7.8.27
   L-carnitine [extracellular] + palmitolate [cytosol] => L-carnitine [cytosol] + palmitolate [extracellular]
   Evidence: PMID 22041191 Closed in the default model.

1443. MAR00225
   palmitolate [extracellular] => palmitolate [cytosol]
   Genes: SLC27A6 or FABP3 or SLC27A1 or CD36 or SLC27A3 or FABP2 or FABP1 or FABP7 or FABP5 or SLC27A4 or FABP6 or FABP4 or FABP12 or FABP9
   Evidence: PMID 12856180, 12883891, 11023036, 1554704, 18021224, 4553030, 793184, 8725559, 8781017, 12739169 Closed in the default model.

1444. MAR00231
   ATP [cytosol] + H2O [cytosol] + palmitolate [cytosol] => ADP [cytosol] + H+ [cytosol] + palmitolate [extracellular] + Pi [cytosol]
   Genes: ABCA1
   Evidence: PMID 16858612

1445. Palmitate Er Export (MAR01435)
   palmitate [endoplasmic reticulum] => palmitate [cytosol] Closed in the default model.

1446. MAR00224
   ATP [cytosol] + H2O [cytosol] + palmitate [cytosol] => ADP [cytosol] + H+ [cytosol] + palmitate [extracellular] + Pi [cytosol]
   Genes: ABCA1
   Evidence: PMID 16858612 Closed in the default model.

1447. MAR00216
   palmitate [extracellular] => palmitate [cytosol]
   Genes: SLC27A6 or FABP3 or SLC27A1 or CD36 or SLC27A3 or FABP2 or FABP1 or FABP7 or FABP5 or SLC27A4 or FABP6 or FABP4 or FABP12 or FABP9
   Evidence: PMID 12883891, 12856180, 11023036, 1554704, 18021224, 4553030, 793184, 8725559, 8781017, 12739169 Closed in the default model.

1448. ATP-Binding Cassette (ABC) Tcdb:3.A.1.203.3 (MAR02425)
   ATP [cytosol] + H2O [cytosol] + palmitate [cytosol] => ADP [cytosol] + H+ [cytosol] + palmitate [peroxisome] + Pi [cytosol]
   Genes: ABCD1
   Evidence: PMID 18619829 Closed in the default model.

1449. MAR09678
   palmitate [peroxisome] => palmitate [cytosol] Closed in the default model.

1450. MAR08939, EC 6.2.1.-
   Na+ [extracellular] + palmitate [extracellular] => Na+ [cytosol] + palmitate [cytosol]
   Genes: SLC27A6 or SLC27A1 or SLC27A3 or SLC27A4 Closed in the default model.

1451. Transport of Hexadecanoate (MAR07157)
   ATP [cytosol] + CoA [cytosol] + palmitate [extracellular] => AMP [cytosol] + palmitoyl-CoA [cytosol] + PPi [cytosol]
   Genes: SLC27A4
   Evidence: PMID 10518211, 20086080, 12856180, 26635907 Closed in the default model.

1452. MAR03011
   ATP [cytosol] + H2O [cytosol] + palmitoyl-CoA [cytosol] => ADP [cytosol] + H+ [cytosol] + palmitoyl-CoA [peroxisome] + Pi [cytosol]
   Genes: IDH3G or PDZD4 or ABCD1 or SLC6A8 or PNCK or DUSP9 or SSR4 or SRPK3 or BCAP31 or PLXNB3 or L1CAM
   Evidence: PMID 18619829 Closed in the default model.

1453. Fatty Acid Intracellular Transport (MAR01633)
   palmitoyl-CoA [cytosol] => palmitoyl-CoA [peroxisome] Closed in the default model.

1454. Transport of Palmitoyl Coenzyme A (MAR07190)
   2 palmitoyl-CoA [cytosol] <=> 2 palmitoyl-CoA [endoplasmic reticulum]
   Genes: FABP1
   Evidence: PMID 9555061, 18511927, 9054409, 9082452, 19019918

1455. MAR06123
   arachidonate [extracellular] + glutathionyl-leukotriene C4 [cytosol] + HCO3- [cytosol] => arachidonate [cytosol] + glutathionyl-leukotriene C4 [extracellular] + HCO3- [extracellular]
   Genes: SLCO1B1
   Evidence: PMID 14579113, 11076396 Closed in the default model.

1456. MAR06124
   arachidonate [extracellular] + HCO3- [cytosol] + S-glutathionyl-2-4-dinitrobenzene [cytosol] => arachidonate [cytosol] + HCO3- [extracellular] + S-glutathionyl-2-4-dinitrobenzene [extracellular]
   Genes: SLCO1B1
   Evidence: PMID 14579113, 11076396 Closed in the default model.

1457. MAR06125
   arachidonate [extracellular] + HCO3- [cytosol] + S-glutathionyl-ethacrynic acid [cytosol] => arachidonate [cytosol] + HCO3- [extracellular] + S-glutathionyl-ethacrynic acid [extracellular]
   Genes: SLCO1B1
   Evidence: PMID 14579113, 11076396 Closed in the default model.

1458. MAR08943, EC 6.2.1.-
   arachidonate [extracellular] + Na+ [extracellular] => arachidonate [cytosol] + Na+ [cytosol]
   Genes: SLC27A6 or SLC27A1 or SLC27A3 or SLC27A4 Closed in the default model.

1459. Arachidonate (N-C18:1) Transport by FATP (MAR09870)
   arachidonate [extracellular] + ATP [cytosol] + CoA [cytosol] => AMP [cytosol] + arachidonyl-CoA [cytosol] + PPi [cytosol]
   Genes: SLC27A1 or SLC27A4

1460. MAR03014
   arachidonyl-CoA [cytosol] + ATP [cytosol] + H2O [cytosol] => ADP [cytosol] + arachidonyl-CoA [peroxisome] + H+ [cytosol] + Pi [cytosol]
   Genes: IDH3G or PDZD4 or ABCD1 or SLC6A8 or PNCK or DUSP9 or SSR4 or SRPK3 or BCAP31 or PLXNB3 or L1CAM
   Evidence: PMID 18619829 Closed in the default model.

1461. Fatty Acid Intracellular Transport (MAR00077), EC 2.3.1.21
   arachidonyl-CoA [cytosol] => arachidonyl-CoA [peroxisome] Closed in the default model.

1462. MAR06733
   dopamine [extracellular] + 2 Na+ [extracellular] => dopamine [cytosol] + 2 Na+ [cytosol]
   Genes: SLC6A2 or SLC6A3 Closed in the default model.

1463. MAR09614
   dopamine [extracellular] + Na+ [extracellular] => dopamine [cytosol] + Na+ [cytosol]
   Genes: SLC6A3 Closed in the default model.

1464. Dopa Transport by Ent4 (MAR09878)
   dopamine [extracellular] + H+ [extracellular] => dopamine [cytosol] + H+ [cytosol]
   Genes: SLC29A4 Closed in the default model.

1465. MAR05443
   ATP [cytosol] + glutathionyl-leukotriene C4 [cytosol] + H2O [cytosol] => ADP [cytosol] + glutathionyl-leukotriene C4 [extracellular] + H+ [cytosol] + Pi [cytosol]
   Genes: ABCC5

1466. MAR06145
   glutathionyl-leukotriene C4 [cytosol] + HCO3- [cytosol] + thromboxane B2 [extracellular] => glutathionyl-leukotriene C4 [extracellular] + HCO3- [extracellular] + thromboxane B2 [cytosol]
   Genes: SLCO1B1
   Evidence: PMID 14579113, 11076396 Closed in the default model.

1467. MAR06253
   thromboxane B2 [cytosol] => thromboxane B2 [extracellular]
   Genes: SLC22A10
   Evidence: PMID 12883891, 12856180, 11023036, 1554704, 18021224, 4553030, 793184, 8725559, 8781017, 12739169 Closed in the default model.

1468. MAR06146
   HCO3- [cytosol] + S-glutathionyl-2-4-dinitrobenzene [cytosol] + thromboxane B2 [extracellular] => HCO3- [extracellular] + S-glutathionyl-2-4-dinitrobenzene [extracellular] + thromboxane B2 [cytosol]
   Genes: SLCO1B1
   Evidence: PMID 14579113, 11076396 Closed in the default model.

1469. Transport of Thromboxane B2 (MAR01316)
   thromboxane B2 [cytosol] <=> thromboxane B2 [endoplasmic reticulum]

1470. Transport of Thromboxane B2 (MAR10407)
   ATP [cytosol] + H2O [cytosol] + thromboxane B2 [cytosol] => ADP [cytosol] + H+ [cytosol] + Pi [cytosol] + thromboxane B2 [extracellular]
   Evidence: PMID 15070098 Closed in the default model.

1471. MAR06147
   HCO3- [cytosol] + S-glutathionyl-ethacrynic acid [cytosol] + thromboxane B2 [extracellular] => HCO3- [extracellular] + S-glutathionyl-ethacrynic acid [extracellular] + thromboxane B2 [cytosol]
   Genes: SLCO1B1
   Evidence: PMID 14579113, 11076396 Closed in the default model.

1472. MAR06154
   glutathionyl-leukotriene C4 [cytosol] + HCO3- [cytosol] + leukotriene E4 [extracellular] => glutathionyl-leukotriene C4 [extracellular] + HCO3- [extracellular] + leukotriene E4 [cytosol]
   Genes: SLCO1B1
   Evidence: PMID 14579113, 11076396 Closed in the default model.

1473. MAR01086
   leukotriene E4 [cytosol] => leukotriene E4 [extracellular]
   Genes: SLC22A10
   Evidence: PMID 12883891, 12856180, 11023036, 1554704, 18021224, 4553030, 793184, 8725559, 8781017, 12739169 Closed in the default model.

1474. MAR06155
   HCO3- [cytosol] + leukotriene E4 [extracellular] + S-glutathionyl-2-4-dinitrobenzene [cytosol] => HCO3- [extracellular] + leukotriene E4 [cytosol] + S-glutathionyl-2-4-dinitrobenzene [extracellular]
   Genes: SLCO1B1
   Evidence: PMID 14579113, 11076396 Closed in the default model.

1475. MAR01286
   leukotriene E4 [cytosol] => leukotriene E4 [peroxisome]

1476. MAR01089
   leukotriene E4 [cytosol] <=> leukotriene E4 [nucleus]

1477. MAR06156
   HCO3- [cytosol] + leukotriene E4 [extracellular] + S-glutathionyl-ethacrynic acid [cytosol] => HCO3- [extracellular] + leukotriene E4 [cytosol] + S-glutathionyl-ethacrynic acid [extracellular]
   Genes: SLCO1B1
   Evidence: PMID 14579113, 11076396 Closed in the default model.

1478. MAR06184
   glutathionyl-leukotriene C4 [cytosol] + HCO3- [cytosol] + prostaglandin D2 [extracellular] => glutathionyl-leukotriene C4 [extracellular] + HCO3- [extracellular] + prostaglandin D2 [cytosol]
   Genes: SLCO1B1
   Evidence: PMID 14579113, 11076396 Closed in the default model.

1479. MAR06199
   glutathionyl-leukotriene C4 [cytosol] + HCO3- [cytosol] + prostaglandin F2alpha [extracellular] => glutathionyl-leukotriene C4 [extracellular] + HCO3- [extracellular] + prostaglandin F2alpha [cytosol]
   Genes: SLCO1B1
   Evidence: PMID 14579113, 11076396 Closed in the default model.

1480. Resistance-Nodulation-Cell Division (Rnd) Tcdb:2.A.60.1.14 (MAR02390)
   glutathionyl-leukotriene C4 [cytosol] + HCO3- [cytosol] + Chenodeoxycholate [extracellular] => glutathionyl-leukotriene C4 [extracellular] + HCO3- [extracellular] + Chenodeoxycholate [cytosol]
   Genes: SLCO1A2
   Evidence: PMID 11076394, 11076396, 14579113 Closed in the default model.

1481. ATP-Binding Cassette (ABC) Tcdb:3.A.1.208.2 (MAR02276)
   ATP [cytosol] + H2O [cytosol] + Chenodeoxycholate [cytosol] => ADP [cytosol] + H+ [cytosol] + Pi [cytosol] + Chenodeoxycholate [extracellular]
   Genes: ABCC2
   Evidence: PMID 14716480, 15209530, 15297262 Closed in the default model.

1482. Glycoside-Pentoside-Hexuronide (Gph):Cation Symporter Tcdb:2.A.28.1.1 (MAR02384)
   2 Na+ [extracellular] + Chenodeoxycholate [extracellular] => 2 Na+ [cytosol] + Chenodeoxycholate [cytosol]
   Genes: SLC10A1
   Evidence: PMID 11076396, 11819755, 17404808, 6384004 Closed in the default model.

1483. Facilitated Diffusion (MAR02277)
   Chenodeoxycholate [cytosol] => Chenodeoxycholate [endoplasmic reticulum]
   Evidence: PMID 15975683 Closed in the default model.

1484. Formation of Sulfochenodeoxycholate (MAR10447)
   PAPS + Chenodeoxycholate => H+ + PAP + sulfochenodeoxycholate  (cytosol)
   Genes: SULT2A1
   Evidence: PMID 19131563, 16949895 Closed in the default model.

1485. Resistance-Nodulation-Cell Division (Rnd) Tcdb:2.A.60.1.14 (MAR02392)
   HCO3- [cytosol] + S-glutathionyl-2-4-dinitrobenzene [cytosol] + Chenodeoxycholate [extracellular] => HCO3- [extracellular] + S-glutathionyl-2-4-dinitrobenzene [extracellular] + Chenodeoxycholate [cytosol]
   Genes: SLCO1A2
   Evidence: PMID 11076394, 11076396, 14579113

1486. Resistance-Nodulation-Cell Division (Rnd) Tcdb:2.A.60.1.14 (MAR02394)
   HCO3- [cytosol] + S-glutathionyl-ethacrynic acid [cytosol] + Chenodeoxycholate [extracellular] => HCO3- [extracellular] + S-glutathionyl-ethacrynic acid [extracellular] + Chenodeoxycholate [cytosol]
   Genes: SLCO1A2
   Evidence: PMID 11076394, 11076396, 14579113 Closed in the default model.

1487. MAR06135
   dehydroepiandrosterone sulfate [extracellular] + HCO3- [cytosol] + S-glutathionyl-ethacrynic acid [cytosol] => dehydroepiandrosterone sulfate [cytosol] + HCO3- [extracellular] + S-glutathionyl-ethacrynic acid [extracellular]
   Genes: SLCO1B1
   Evidence: PMID 14579113, 11076396 Closed in the default model.

1488. MAR06249
   dehydroepiandrosterone sulfate [extracellular] => dehydroepiandrosterone sulfate [cytosol]
   Genes: ABCC11 or SLCO2B1
   Evidence: PMID 12883891, 12856180, 11023036, 1554704, 18021224, 4553030, 793184, 8725559, 8781017, 12739169 Closed in the default model.

1489. MAR08847
   dehydroepiandrosterone sulfate [extracellular] + HCO3- [cytosol] => dehydroepiandrosterone sulfate [cytosol] + HCO3- [extracellular]
   Genes: SLCO1A2 or SLCO1B3 or SLCO1B1 or SLCO2B1 Closed in the default model.

1490. MAR08632
   bilirubin-monoglucuronoside [extracellular] + HCO3- [cytosol] => bilirubin-monoglucuronoside [cytosol] + HCO3- [extracellular]
   Genes: SLCO1B3 or SLCO1B1 Closed in the default model.

1491. MAR08660
   cholate [extracellular] + 2 Na+ [extracellular] => cholate [cytosol] + 2 Na+ [cytosol]
   Genes: SLC10A1 or SLC10A2 Closed in the default model.

1492. MAR01666, EC 6.2.1.7
   cholate [mitochondria] => cholate [cytosol]
   Genes: SLC27A5 or SLC27A2
   Evidence: PMID 12543708

1493. MAR01679
   5beta-cholestane-3alpha,7alpha-diol [cytosol] => 5beta-cholestane-3alpha,7alpha-diol [mitochondria]
   Evidence: PMID 12543708 Closed in the default model.

1494. MAR01694, EC 2.3.1.176, 2.3.1.16
   3alpha,7alpha-dihydroxy-5beta-cholestanate [cytosol] => 3alpha,7alpha-dihydroxy-5beta-cholestanate [mitochondria]
   Genes: ACAA1 or HADHB or MYO5B or ACAA2
   Evidence: PMID 12543708 Closed in the default model.

1495. Lipid, Flip-Flop Intracellular Transport (MAR00221), EC 4.1.1.34
   3alpha,7alpha-dihydroxy-5beta-cholestanate [mitochondria] <=> 3alpha,7alpha-dihydroxy-5beta-cholestanate [peroxisome]
   Evidence: PMID 12840657

1496. MAR01695
   3alpha,7alpha-dihydroxy-5beta-cholestanate [cytosol] => 3alpha,7alpha-dihydroxy-5beta-cholestanate [endoplasmic reticulum]
   Evidence: PMID 12543708 Closed in the default model.

1497. MAR01696
   3alpha,7alpha-dihydroxy-5beta-cholestanate [cytosol] + ATP [cytosol] + H2O [cytosol] => 3alpha,7alpha-dihydroxy-5beta-cholestanate [peroxisome] + ADP [cytosol] + H+ [cytosol] + Pi [cytosol]
   Genes: ABCD3
   Evidence: PMID 17173541

1498. MAR01701
   25(R)DHCA-CoA [cytosol] <=> 25(R)DHCA-CoA [peroxisome]
   Evidence: PMID 12543708

1499. MAR01702
   25(R)DHCA-CoA [endoplasmic reticulum] + 2 ATP [endoplasmic reticulum] + 2 H2O [endoplasmic reticulum] => 25(R)DHCA-CoA [peroxisome] + 2 ADP [endoplasmic reticulum] + 2 H+ [endoplasmic reticulum] + 2 Pi [endoplasmic reticulum]
   Evidence: PMID 12543708, 17034878 Closed in the default model.

1500. MAR01717
   chenodeoxycholoyl-CoA [cytosol] <=> chenodeoxycholoyl-CoA [peroxisome]
   Evidence: PMID 10884298, 6469982

1501. MAR01725
   chenodeoxycholoyl-CoA [cytosol] => chenodeoxycholoyl-CoA [endoplasmic reticulum]
   Evidence: PMID 10884298, 6469982 Closed in the default model.

1502. MAR01744
   5beta-cholestan-3alpha,7alpha,12alpha,24(S)-tetrol [cytosol] => 5beta-cholestan-3alpha,7alpha,12alpha,24(S)-tetrol [mitochondria]
   Evidence: PMID 12543708

1503. MAR01745
   5beta-cholestan-3alpha,7alpha,24(S)-triol [cytosol] => 5beta-cholestan-3alpha,7alpha,24(S)-triol [mitochondria]
   Evidence: PMID 12543708

1504. MAR01752
   tetraHCA [mitochondria] => tetraHCA [cytosol]
   Evidence: PMID 12543708

1505. MAR01753
   3,7,24THCA [mitochondria] => 3,7,24THCA [cytosol]
   Evidence: PMID 12543708

1506. MAR01758
   25(R)TetraHCA-CoA [cytosol] => 25(R)TetraHCA-CoA [peroxisome]
   Evidence: PMID 12543708

1507. MAR01759
   3,7,24THCA-CoA [cytosol] => 3,7,24THCA-CoA [peroxisome]
   Evidence: PMID 12543708

1508. MAR01764
   27-hydroxycholesterol [cytosol] <=> 27-hydroxycholesterol [mitochondria]

1509. MAR01772
   5beta-cholestane-3alpha,7alpha,12alpha,26-tetrol [cytosol] => 5beta-cholestane-3alpha,7alpha,12alpha,26-tetrol [mitochondria]
   Evidence: PMID 12543708 Closed in the default model.

1510. MAR01774
   5beta-cholestane-3alpha,7alpha,26-triol [cytosol] => 5beta-cholestane-3alpha,7alpha,26-triol [mitochondria]
   Evidence: PMID 12543708

1511. MAR01854
   chenodiol [cytosol] => chenodiol [endoplasmic reticulum]
   Evidence: PMID 15975683 Closed in the default model.

1512. MAR01857
   2 ATP [peroxisome] + 2 H2O [peroxisome] + taurocholate [peroxisome] => 2 ADP [peroxisome] + 2 H+ [peroxisome] + 2 Pi [peroxisome] + taurocholate [extracellular]
   Evidence: PMID 12663868, 14716480, 15209530, 15297262, 1599411, 17416343, 9068608

1513. MAR01855
   Na+ [extracellular] + taurocholate [extracellular] => Na+ [cytosol] + taurocholate [cytosol]
   Genes: SLC10A1
   Evidence: PMID 6469982 Closed in the default model.

1514. Bile Acid Intracellular Transport (MAR01731), EC 6.2.1.5
   taurocholate [extracellular] => taurocholate [cytosol] Closed in the default model.

1515. Bile Acid Transport by ABCa8 (MAR09906)
   ATP [cytosol] + H2O [cytosol] + taurocholate [extracellular] => ADP [cytosol] + H+ [cytosol] + Pi [cytosol] + taurocholate [cytosol]
   Genes: ABCA8 Closed in the default model.

1516. MAR01861
   2 ATP [peroxisome] + 2 H2O [peroxisome] + taurochenodeoxycholate [peroxisome] => 2 ADP [peroxisome] + 2 H+ [peroxisome] + 2 Pi [peroxisome] + taurochenodeoxycholate [extracellular]
   Evidence: PMID 15297262, 17416343

1517. Bile Acid Intracellular Transport (MAR01733), EC 4.2.1.17
   taurochenodeoxycholate [extracellular] => taurochenodeoxycholate [cytosol] Closed in the default model.

1518. MAR04271, EC 1.6.1.1, 1.6.1.2
   NADH [mitochondria] + NADP+ [mitochondria] + H+ [inner mitochondria] => H+ [mitochondria] + NAD+ [mitochondria] + NADPH [mitochondria]
   Genes: NNT
   Evidence: PMID 10216162, 12223207

1519. MAR00004
   1-acylglycerol-chylomicron pool [extracellular] => 1-acylglycerol-chylomicron pool [cytosol] Closed in the default model.

1520. MAR00015
   NEFA blood pool in => 0.0048 (10Z)-heptadecenoic acid + 0.0016 (11Z,14Z)-eicosadienoic acid + 0.0016 (11Z,14Z,17Z)-eicosatrienoic acid + 0.0001 (13Z)-eicosenoic acid + 0.0001 (13Z)-octadecenoic acid + 0.0001 (13Z,16Z)-docosadienoic acid + 0.0001 (4Z,7Z,10Z,13Z,16Z)-DPA + 0.0001 (6Z,9Z)-octadecadienoic acid + 0.0001 (6Z,9Z,12Z,15Z,18Z)-TPA + 0.0001 (6Z,9Z,12Z,15Z,18Z,21Z)-THA + 0.0001 (7Z)-octadecenoic acid + 0.0001 (7Z)-tetradecenoic acid + 0.0001 (9E)-tetradecenoic acid + 0.0001 (9Z,12Z,15Z,18Z)-TTA + 0.0001 (9Z,12Z,15Z,18Z,21Z)-TPA + 0.0001 10,13,16,19-docosatetraenoic acid + 0.0001 10,13,16-docosatriynoic acid + 0.0001 12,15,18,21-tetracosatetraenoic acid + 0.0001 13,16,19-docosatrienoic acid + 0.0001 7-palmitoleic acid + 0.0001 8,11-eicosadienoic acid + 0.0001 9-eicosenoic acid + 0.0001 9-heptadecylenic acid + 0.0017 adrenic acid + 0.0137 arachidonate + 0.0007 behenic acid + 0.0005 cerotic acid + 0.0001 cis-cetoleic acid + 0.0002 cis-erucic acid + 0.0001 cis-gondoic acid + 0.0001 cis-vaccenic acid + 0.0046 DHA + 0.0025 dihomo-gamma-linolenate + 0.0019 DPA + 0.0011 eicosanoate + 0.0001 elaidate + 0.002 EPA + 0.0048 gamma-linolenate + 0.0001 henicosanoic acid + 0.0034 lauric acid + 0.0012 lignocerate + 0.071 linoleate + 0.0005 linolenate + 0.0056 margaric acid + 0.0005 mead acid + 0.0283 myristic acid + 0.0003 nervonic acid + 0.0001 nonadecylic acid + 0.3746 oleate + 0.0001 omega-3-arachidonic acid + 0.2949 palmitate + 0.0686 palmitolate + 0.003 pentadecylic acid + 0.0001 physeteric acid + 0.1031 stearate + 0.0001 stearidonic acid + 0.0002 tricosanoic acid + 0.0001 tridecylic acid + 0.0001 ximenic acid  (extracellular) Closed in the default model.